KBase model GCF_000240185.1: Glycerophospholipid metabolism
Organism: Klebsiella pneumoniae subsp. pneumoniae HS11286
112 reactions and 24 genes.
The model file names no subsystems; reactions are grouped by the subsystem or pathway that their identifiers have in BiGG, VMH, KEGG or MetaCyc, so a group may be only a fragment of its pathway.

1. Lysophospholipase L1 (2-acylglycerophosphoethanolamine, n-C16:1) (periplasm) (rxn08807_c0), EC 3.1.1.5
   H2O + 1-Acyl-sn-glycero-3-phosphoethanolamine hexadec-9-enoyl <-> H+ + Glycerophosphoethanolamine + hexadecenoate  (cytosol)
   Genes: KPHS_01670

2. Lysophospholipase L2 (2-acylglycerophosphoethanolamine, n-C12:0) (rxn08838_c0), EC 3.1.1.5
   H2O + 2-Acyl-sn-glycero-3-phosphoethanolamine dodecanoyl <-> H+ + Glycerophosphoethanolamine + ddca  (cytosol)
   Genes: KPHS_01670

3. Lysophospholipase L1 (2-acylglycerophosphoethanolamine, n-C18:1) (periplasm) (rxn08809_c0), EC 3.1.1.5
   H2O + L-2-Lysophosphatidylethanolamine <-> H+ + Glycerophosphoethanolamine + octadecenoate  (cytosol)
   Genes: KPHS_01670

4. Lysophospholipase L2 (2-acylglycerophosphoethanolamine, n-C16:0) (rxn08841_c0), EC 3.1.1.5
   H2O + 2-Acyl-sn-glycero-3-phosphoethanolamine (n-C16:0) <-> H+ + Palmitate + Glycerophosphoethanolamine  (cytosol)
   Genes: KPHS_01670

5. Lysophospholipase L1 (2-acylglycerophosphotidate, n-C16:0) (periplasm) (rxn08799_c0), EC 3.1.1.5
   H2O + 1-hexadecanoyl-sn-glycerol 3-phosphate <-> 2 H+ + Glycerol-3-phosphate + Palmitate  (cytosol)
   Genes: KPHS_01670

6. Lysophospholipase L2 (2-acylglycerophosphotidate, n-C12:0) (rxn08817_c0), EC 3.1.1.5
   H2O + 2-dodecanoyl-sn-glycerol 3-phosphate <-> 2 H+ + Glycerol-3-phosphate + ddca  (cytosol)
   Genes: KPHS_01670

7. Lysophospholipase L1 (2-acylglycerophosphotidate, n-C12:0) (periplasm) (rxn08796_c0), EC 3.1.1.5
   H2O + 1-dodecanoyl-sn-glycerol 3-phosphate <-> H+ + Glycerol-3-phosphate + ddca  (cytosol)
   Genes: KPHS_01670

8. Lysophospholipase L2 (2-acylglycerophosphotidate, n-C18:1) (rxn08823_c0), EC 3.1.1.5
   H2O + 2-octadec-11-enoyl-sn-glycerol 3-phosphate <-> 2 H+ + Glycerol-3-phosphate + octadecenoate  (cytosol)
   Genes: KPHS_01670

9. Lysophospholipase L1 (2-acylglycerophosphotidate, n-C18:1) (periplasm) (rxn08802_c0), EC 3.1.1.5
   H2O + 1-octadec-11-enoyl-sn-glycerol 3-phosphate <-> 2 H+ + Glycerol-3-phosphate + octadecenoate  (cytosol)
   Genes: KPHS_01670

10. sn-Glycerol-3-phosphate:NADP+ 2-oxidoreductase (rxn00612_c0), EC 1.1.1.94
   NADP + Glycerol-3-phosphate <-> NADPH + H+ + Glycerone-phosphate  (cytosol)
   Genes: KPHS_51120
   KEGG R00844

11. sn-Glycerol-3-phosphate:NAD+ 2-oxidoreductase (rxn00611_c0), EC 1.1.1.8, 1.1.1.94
   NAD + Glycerol-3-phosphate <-> NADH + H+ + Glycerone-phosphate  (cytosol)
   Genes: KPHS_51120
   KEGG R00842

12. sn-Glycerol-3-phosphate:(acceptor) 2-oxidoreductase (rxn00616_c0), EC 1.1.5.3, 1.1.99.5
   FAD + H+ + Glycerol-3-phosphate <-> Glycerone-phosphate + FADH2  (cytosol)
   Genes: KPHS_37140 or KPHS_49440 or KPHS_37130
   KEGG R00848

13. glycerol-3-phosphate acyltransferase (C18:0) (rxn08551_c0), EC 2.3.1.15
   H+ + Glycerol-3-phosphate + Octadecanoyl-ACP -> ACP + 1-octadecanoyl-sn-glycerol 3-phosphate  (cytosol)
   Genes: KPHS_02640 or (KPHS_45920 and KPHS_19670)

14. Lysophospholipase L1 (2-acylglycerophosphotidate, n-C18:0) (periplasm) (rxn08801_c0), EC 3.1.1.5
   H2O + 1-octadecanoyl-sn-glycerol 3-phosphate <-> H+ + Glycerol-3-phosphate + ocdca  (cytosol)
   Genes: KPHS_01670

15. Phosphatidylglycerol synthase (n-C16:0) (rxn09111_c0), EC 2.7.8.5
   Glycerol-3-phosphate + CDP-1,2-dihexadecanoylglycerol <-> CMP + Phosphatidylglycerophosphate dihexadecanoyl  (cytosol)
   Genes: KPHS_34310

16. phosphatidylglycerol phosphate phosphatase (n-C16:0) (rxn09104_c0), EC 3.1.3.27
   H2O + Phosphatidylglycerophosphate dihexadecanoyl -> Phosphate + H+ + Phosphatidylglycerol dihexadecanoyl  (cytosol)
   Genes: KPHS_11100 or KPHS_21810

17. Phosphatidylglycerol synthase (n-C18:1) (rxn09114_c0), EC 2.7.8.5
   Glycerol-3-phosphate + CDP-1,2-dioctadec-11-enoylglycerol <-> CMP + Phosphatidylglycerophosphate dioctadec-11-enoyl  (cytosol)
   Genes: KPHS_34310

18. phosphatidylglycerol phosphate phosphatase (n-C18:1) (rxn09107_c0), EC 3.1.3.27
   H2O + Phosphatidylglycerophosphate dioctadec-11-enoyl -> Phosphate + H+ + Phosphatidylglycerol dioctadec-11-enoyl  (cytosol)
   Genes: KPHS_11100 or KPHS_21810

19. Lysophospholipase L2 (2-acylglycerophosphotidate, n-C18:0) (rxn08822_c0), EC 3.1.1.5
   H2O + 2-octadecanoyl-sn-glycerol 3-phosphate <-> 2 H+ + Glycerol-3-phosphate + ocdca  (cytosol)
   Genes: KPHS_01670

20. Lysophospholipase L2 (2-acylglycerophosphotidate, n-C16:1) (rxn08821_c0), EC 3.1.1.5
   H2O + 2-hexadec-9-enoyl-sn-glycerol 3-phosphate <-> 2 H+ + Glycerol-3-phosphate + hexadecenoate  (cytosol)
   Genes: KPHS_01670

21. glycerol-3-phosphate acyltransferase (C12:0) (rxn08546_c0), EC 2.3.1.15
   Glycerol-3-phosphate + Dodecanoyl-ACP -> ACP + 1-dodecanoyl-sn-glycerol 3-phosphate  (cytosol)
   Genes: KPHS_02640 or (KPHS_45920 and KPHS_19670)

22. 1-tetradecanoyl-sn-glycerol 3-phosphate O-acyltransferase (n-C12:0) (rxn08083_c0), EC 2.3.1.51
   H+ + Dodecanoyl-ACP + 1-dodecanoyl-sn-glycerol 3-phosphate -> ACP + 1,2-didodecanoyl-sn-glycerol 3-phosphate  (cytosol)
   Genes: KPHS_45630

23. CDP-diacylglycerol synthetase (n-C12:0) (rxn08306_c0), EC 2.7.7.41
   CTP + 1,2-didodecanoyl-sn-glycerol 3-phosphate <-> PPi + H+ + CDP-1,2-didodecanoylglycerol  (cytosol)
   Genes: KPHS_09220

24. Phosphatidylserine syntase (n-C12:0) (rxn09205_c0), EC 2.7.8.8
   L-Serine + CDP-1,2-didodecanoylglycerol -> CMP + 2 H+ + phosphatidylserine didodecanoyl  (cytosol)
   Genes: KPHS_39800

25. Phosphatidylserine decarboxylase (n-C12:0) (rxn09197_c0), EC 4.1.1.65
   2 H+ + phosphatidylserine didodecanoyl <-> CO2 + phosphatidylethanolamine didodecanoyl  (cytosol)
   Genes: KPHS_04040

26. CDP-Diacylglycerol pyrophostatase (n-C12:0) (rxn08199_c0), EC 3.6.1.26
   H2O + CDP-1,2-didodecanoylglycerol -> CMP + H+ + 1,2-didodecanoyl-sn-glycerol 3-phosphate  (cytosol)
   Genes: KPHS_51730

27. diacylglycerol kinase (n-C12:0) (rxn08294_c0), EC 2.7.1.107
   ATP + 1,2-Diacyl-sn-glycerol didodecanoyl <-> ADP + 1,2-didodecanoyl-sn-glycerol 3-phosphate  (cytosol)
   Genes: KPHS_02650

28. Phosphatidylglycerol synthase (n-C12:0) (rxn09108_c0), EC 2.7.8.5
   Glycerol-3-phosphate + CDP-1,2-didodecanoylglycerol <-> CMP + Phosphatidylglycerophosphate didodecanoyl  (cytosol)
   Genes: KPHS_34310

29. phosphatidylglycerol phosphate phosphatase (n-C14:0) (rxn09101_c0), EC 3.1.3.27
   H2O + Phosphatidylglycerophosphate didodecanoyl -> Phosphate + H+ + Phosphatidylglycerol didodecanoyl  (cytosol)
   Genes: KPHS_11100 or KPHS_21810

30. Phosphatidylglycerol synthase (n-C18:0) (rxn09113_c0), EC 2.7.8.5
   Glycerol-3-phosphate + CDP-1,2-dioctadecanoylglycerol <-> CMP + Phosphatidylglycerophosphate dioctadecanoyl  (cytosol)
   Genes: KPHS_34310

31. phosphatidylglycerol phosphate phosphatase (n-C18:0) (rxn09106_c0), EC 3.1.3.27
   H2O + Phosphatidylglycerophosphate dioctadecanoyl -> Phosphate + H+ + Phosphatidylglycerol dioctadecanoyl  (cytosol)
   Genes: KPHS_11100 or KPHS_21810

32. Lysophospholipase L2 (2-acylglycerophosphotidate, n-C16:0) (rxn08820_c0), EC 3.1.1.5
   H2O + 2-hexadecanoyl-sn-glycerol 3-phosphate <-> 2 H+ + Glycerol-3-phosphate + Palmitate  (cytosol)
   Genes: KPHS_01670

33. glycerol-3-phosphate acyltransferase (C14:0) (rxn08547_c0), EC 2.3.1.15
   Glycerol-3-phosphate + Myristoyl-ACP -> ACP + 1-tetradecanoyl-sn-glycerol 3-phosphate  (cytosol)
   Genes: KPHS_02640 or (KPHS_45920 and KPHS_19670)

34. 1-tetradecanoyl-sn-glycerol 3-phosphate O-acyltransferase (n-C14:0) (rxn08084_c0), EC 2.3.1.51
   H+ + Myristoyl-ACP + 1-tetradecanoyl-sn-glycerol 3-phosphate -> ACP + 1,2-ditetradecanoyl-sn-glycerol 3-phosphate  (cytosol)
   Genes: KPHS_45630

35. CDP-diacylglycerol synthetase (n-C14:0) (rxn08307_c0), EC 2.7.7.41
   CTP + 1,2-ditetradecanoyl-sn-glycerol 3-phosphate <-> PPi + H+ + CDP-1,2-ditetradecanoylglycerol  (cytosol)
   Genes: KPHS_09220

36. Phosphatidylserine syntase (n-C14:0) (rxn09206_c0), EC 2.7.8.8
   L-Serine + CDP-1,2-ditetradecanoylglycerol -> CMP + 2 H+ + phosphatidylserine ditetradecanoyl  (cytosol)
   Genes: KPHS_39800

37. Phosphatidylserine decarboxylase (n-C14:0) (rxn09198_c0), EC 4.1.1.65
   2 H+ + phosphatidylserine ditetradecanoyl <-> CO2 + phosphatidylethanolamine ditetradecanoyl  (cytosol)
   Genes: KPHS_04040

38. CDP-Diacylglycerol pyrophostatase (n-C14:0) (rxn08200_c0), EC 3.6.1.26
   H2O + CDP-1,2-ditetradecanoylglycerol -> CMP + H+ + 1,2-ditetradecanoyl-sn-glycerol 3-phosphate  (cytosol)
   Genes: KPHS_51730

39. diacylglycerol kinase (n-C14:0) (rxn08295_c0), EC 2.7.1.107
   ATP + 1,2-Diacyl-sn-glycerol ditetradecanoyl <-> ADP + 1,2-ditetradecanoyl-sn-glycerol 3-phosphate  (cytosol)
   Genes: KPHS_02650

40. Phosphatidylglycerol synthase (n-C14:0) (rxn09109_c0), EC 2.7.8.5
   Glycerol-3-phosphate + CDP-1,2-ditetradecanoylglycerol <-> CMP + Phosphatidylglycerophosphate ditetradecanoyl  (cytosol)
   Genes: KPHS_34310

41. phosphatidylglycerol phosphate phosphatase (n-C14:0) (rxn09102_c0), EC 3.1.3.27
   H2O + Phosphatidylglycerophosphate ditetradecanoyl -> Phosphate + H+ + Phosphatidylglycerol ditetradecanoyl  (cytosol)
   Genes: KPHS_11100 or KPHS_21810

42. Lysophospholipase L1 (2-acylglycerophosphotidate, n-C14:0) (periplasm) (rxn08797_c0), EC 3.1.1.5
   H2O + 1-tetradecanoyl-sn-glycerol 3-phosphate <-> H+ + Glycerol-3-phosphate + Myristic acid  (cytosol)
   Genes: KPHS_01670

43. glycerol-3-phosphate acyltransferase (C18:1) (rxn08552_c0), EC 2.3.1.15
   2 H+ + Glycerol-3-phosphate + Octadecenoyl-ACP -> ACP + 1-octadec-11-enoyl-sn-glycerol 3-phosphate  (cytosol)
   Genes: KPHS_02640 or (KPHS_45920 and KPHS_19670)

44. 1-octadec-7-enoyl-sn-glycerol 3-phosphate O-acyltransferase (n-C18:1) (rxn08089_c0), EC 2.3.1.51
   H+ + Octadecenoyl-ACP + 1-octadec-11-enoyl-sn-glycerol 3-phosphate -> ACP + 1,2-dioctadec-11-enoyl-sn-glycerol 3-phosphate  (cytosol)
   Genes: KPHS_45630

45. diacylglycerol kinase (n-C18:1) (rxn08300_c0), EC 2.7.1.107
   ATP + 1,2-Diacyl-sn-glycerol dioctadec-11-enoyl <-> ADP + 1,2-dioctadec-11-enoyl-sn-glycerol 3-phosphate  (cytosol)
   Genes: KPHS_02650

46. CDP-diacylglycerol synthetase (n-C18:1) (rxn08312_c0), EC 2.7.7.41
   CTP + 1,2-dioctadec-11-enoyl-sn-glycerol 3-phosphate <-> PPi + H+ + CDP-1,2-dioctadec-11-enoylglycerol  (cytosol)
   Genes: KPHS_09220

47. CDP-Diacylglycerol pyrophostatase (n-C18:1) (rxn08205_c0), EC 3.6.1.26
   H2O + CDP-1,2-dioctadec-11-enoylglycerol -> CMP + H+ + 1,2-dioctadec-11-enoyl-sn-glycerol 3-phosphate  (cytosol)
   Genes: KPHS_51730

48. Phosphatidylserine syntase (n-C18:1) (rxn09211_c0), EC 2.7.8.8
   L-Serine + CDP-1,2-dioctadec-11-enoylglycerol -> CMP + 2 H+ + phosphatidylserine dioctadec-11-enoyl  (cytosol)
   Genes: KPHS_39800

49. Phosphatidylserine decarboxylase (n-C18:1) (rxn09203_c0), EC 4.1.1.65
   2 H+ + phosphatidylserine dioctadec-11-enoyl <-> CO2 + phosphatidylethanolamine dioctadec-11-enoyl  (cytosol)
   Genes: KPHS_04040

50. Phosphatidylglycerol synthase (n-C14:1) (rxn09110_c0), EC 2.7.8.5
   Glycerol-3-phosphate + CDP-1,2-ditetradec-7-enoylglycerol <-> CMP + Phosphatidylglycerophosphate ditetradec-7-enoyl  (cytosol)
   Genes: KPHS_34310

51. phosphatidylglycerol phosphate phosphatase (n-C14:1) (rxn09103_c0), EC 3.1.3.27
   H2O + Phosphatidylglycerophosphate ditetradec-7-enoyl -> Phosphate + H+ + Phosphatidylglycerol ditetradec-7-enoyl  (cytosol)
   Genes: KPHS_11100 or KPHS_21810

52. Lysophospholipase L2 (2-acylglycerophosphotidate, n-C14:0) (rxn08818_c0), EC 3.1.1.5
   H2O + 2-tetradecanoyl-sn-glycerol 3-phosphate <-> 2 H+ + Glycerol-3-phosphate + Myristic acid  (cytosol)
   Genes: KPHS_01670

53. glycerol-3-phosphate acyltransferase (C14:1) (rxn08548_c0), EC 2.3.1.15
   2 H+ + Glycerol-3-phosphate + Tetradecenoyl-ACP -> ACP + 1-tetradec-7-enoyl-sn-glycerol 3-phosphate  (cytosol)
   Genes: KPHS_02640 or (KPHS_45920 and KPHS_19670)

54. Lysophospholipase L1 (2-acylglycerophosphotidate, n-C14:1) (periplasm) (rxn08798_c0), EC 3.1.1.5
   H2O + 1-tetradec-7-enoyl-sn-glycerol 3-phosphate -> 2 H+ + Glycerol-3-phosphate + tetradecenoate  (cytosol)
   Genes: KPHS_01670

55. glycerol-3-phosphate acyltransferase (C16:1) (rxn08550_c0), EC 2.3.1.15
   2 H+ + Glycerol-3-phosphate + Hexadecenoyl-ACP -> ACP + 1-hexadec-9-enoyl-sn-glycerol 3-phosphate  (cytosol)
   Genes: KPHS_02640 or (KPHS_45920 and KPHS_19670)

56. 1-hexadec-7-enoyl-sn-glycerol 3-phosphate O-acyltransferase (n-C16:1) (rxn08087_c0), EC 2.3.1.51
   H+ + Hexadecenoyl-ACP + 1-hexadec-9-enoyl-sn-glycerol 3-phosphate -> ACP + 1,2-dihexadec-9-enoyl-sn-glycerol 3-phosphate  (cytosol)
   Genes: KPHS_45630

57. CDP-diacylglycerol synthetase (n-C16:1) (rxn08310_c0), EC 2.7.7.41
   CTP + 1,2-dihexadec-9-enoyl-sn-glycerol 3-phosphate <-> PPi + H+ + CDP-1,2-dihexadec-9-enoylglycerol  (cytosol)
   Genes: KPHS_09220

58. Phosphatidylserine syntase (n-C16:1) (rxn09209_c0), EC 2.7.8.8
   L-Serine + CDP-1,2-dihexadec-9-enoylglycerol -> CMP + 2 H+ + phosphatidylserine dihexadec-9-enoyl  (cytosol)
   Genes: KPHS_39800

59. Phosphatidylserine decarboxylase (n-C16:1) (rxn09201_c0), EC 4.1.1.65
   2 H+ + phosphatidylserine dihexadec-9-enoyl <-> CO2 + phosphatidylethanolamine dihexadec-9enoyl  (cytosol)
   Genes: KPHS_04040

60. CDP-Diacylglycerol pyrophostatase (n-C16:1) (rxn08203_c0), EC 3.6.1.26
   H2O + CDP-1,2-dihexadec-9-enoylglycerol -> CMP + H+ + 1,2-dihexadec-9-enoyl-sn-glycerol 3-phosphate  (cytosol)
   Genes: KPHS_51730

61. diacylglycerol kinase (n-C16:1) (rxn08298_c0), EC 2.7.1.107
   ATP + 1,2-Diacyl-sn-glycerol dihexadec-9-enoyl <-> ADP + 1,2-dihexadec-9-enoyl-sn-glycerol 3-phosphate  (cytosol)
   Genes: KPHS_02650

62. Phosphatidylglycerol synthase (n-C16:1) (rxn09112_c0), EC 2.7.8.5
   Glycerol-3-phosphate + CDP-1,2-dihexadec-9-enoylglycerol <-> CMP + Phosphatidylglycerophosphate dihexadec-9-enoyl  (cytosol)
   Genes: KPHS_34310

63. phosphatidylglycerol phosphate phosphatase (n-C16:1) (rxn09105_c0), EC 3.1.3.27
   H2O + Phosphatidylglycerophosphate dihexadec-9-enoyl -> Phosphate + H+ + Phosphatidylglycerol dihexadec-9-enoyl  (cytosol)
   Genes: KPHS_11100 or KPHS_21810

64. Lysophospholipase L1 (2-acylglycerophosphotidate, n-C16:1) (periplasm) (rxn08800_c0), EC 3.1.1.5
   H2O + 1-hexadec-9-enoyl-sn-glycerol 3-phosphate <-> 2 H+ + Glycerol-3-phosphate + hexadecenoate  (cytosol)
   Genes: KPHS_01670

65. glycerol-3-phosphate acyltransferase (C16:0) (rxn08549_c0), EC 2.3.1.15
   2 H+ + Glycerol-3-phosphate + Palmitoyl-ACP -> ACP + 1-hexadecanoyl-sn-glycerol 3-phosphate  (cytosol)
   Genes: KPHS_02640 or (KPHS_45920 and KPHS_19670)

66. 1-hexadecanoyl-sn-glycerol 3-phosphate O-acyltransferase (n-C16:0) (rxn08086_c0), EC 2.3.1.51
   H+ + Palmitoyl-ACP + 1-hexadecanoyl-sn-glycerol 3-phosphate -> ACP + 1,2-dihexadecanoyl-sn-glycerol 3-phosphate  (cytosol)
   Genes: KPHS_45630

67. diacylglycerol kinase (n-C16:0) (rxn08297_c0), EC 2.7.1.107
   ATP + 1,2-Diacyl-sn-glycerol dihexadecanoyl <-> ADP + 1,2-dihexadecanoyl-sn-glycerol 3-phosphate  (cytosol)
   Genes: KPHS_02650

68. CDP-diacylglycerol synthetase (n-C16:0) (rxn08309_c0), EC 2.7.7.41
   CTP + 1,2-dihexadecanoyl-sn-glycerol 3-phosphate <-> PPi + H+ + CDP-1,2-dihexadecanoylglycerol  (cytosol)
   Genes: KPHS_09220

69. CDP-Diacylglycerol pyrophostatase (n-C16:0) (rxn08202_c0), EC 3.6.1.26
   H2O + CDP-1,2-dihexadecanoylglycerol -> CMP + H+ + 1,2-dihexadecanoyl-sn-glycerol 3-phosphate  (cytosol)
   Genes: KPHS_51730

70. Phosphatidylserine syntase (n-C16:0) (rxn09208_c0), EC 2.7.8.8
   L-Serine + CDP-1,2-dihexadecanoylglycerol -> CMP + 2 H+ + phosphatidylserine dihexadecanoyl  (cytosol)
   Genes: KPHS_39800

71. Phosphatidylserine decarboxylase (n-C16:0) (rxn09200_c0), EC 4.1.1.65
   2 H+ + phosphatidylserine dihexadecanoyl <-> CO2 + phosphatidylethanolamine dihexadecanoyl  (cytosol)
   Genes: KPHS_04040

72. Lysophospholipase L1 (2-acylglycerophosphoglycerol, n-C16:1) (periplasm) (rxn08814_c0), EC 3.1.1.5
   H2O + 1-Acyl-sn-glycero-3-phosphoglycerol hexadec-9-enoyl <-> H+ + Glycerophosphoglycerol + hexadecenoate  (cytosol)
   Genes: KPHS_01670

73. Glycerophosphodiester phosphodiesterase (Glycerophosphoglycerol) (rxn08669_c0), EC 3.1.4.46
   H2O + Glycerophosphoglycerol -> H+ + Glycerol-3-phosphate + Glycerol  (cytosol)
   Genes: (KPHS_49620 and KPHS_09720) or KPHS_37110

74. Lysophospholipase L2 (2-acylglycerophosphoglycerol, n-C12:0) (rxn08845_c0), EC 3.1.1.5
   H2O + 2-Acyl-sn-glycero-3-phosphoglycerol dodecanoyl <-> H+ + ddca + Glycerophosphoglycerol  (cytosol)
   Genes: KPHS_01670

75. Lysophospholipase L1 (2-acylglycerophosphoethanolamine, n-C12:0) (periplasm) (rxn08803_c0), EC 3.1.1.5
   H2O + 1-Acyl-sn-glycero-3-phosphoethanolamine dodecanoyl <-> H+ + Glycerophosphoethanolamine + ddca  (cytosol)
   Genes: KPHS_01670

76. Lysophospholipase L2 (2-acylglycerophosphoethanolamine, n-C18:1) (rxn08844_c0), EC 3.1.1.5
   H2O + 2-Acyl-sn-glycero-3-phosphoethanolamine octadec-11-enoyl <-> H+ + Glycerophosphoethanolamine + octadecenoate  (cytosol)
   Genes: KPHS_01670

77. Lysophospholipase L2 (2-acylglycerophosphoethanolamine, n-C14:0) (rxn08839_c0), EC 3.1.1.5
   H2O + 2-Acyl-sn-glycero-3-phosphoethanolamine tetradecanoyl <-> H+ + Glycerophosphoethanolamine + Myristic acid  (cytosol)
   Genes: KPHS_01670

78. Lysophospholipase L2 (2-acylglycerophosphoethanolamine, n-C18:0) (rxn08843_c0), EC 3.1.1.5
   H2O + 2-Acyl-sn-glycero-3-phosphoethanolamine (n-C18:0) <-> H+ + Glycerophosphoethanolamine + ocdca  (cytosol)
   Genes: KPHS_01670

79. Lysophospholipase L1 (2-acylglycerophosphoethanolamine, n-C14:0) (periplasm) (rxn08804_c0), EC 3.1.1.5
   H2O + 1-Acyl-sn-glycero-3-phosphoethanolamine tetradecanoyl <-> H+ + Glycerophosphoethanolamine + Myristic acid  (cytosol)
   Genes: KPHS_01670

80. sn-Glycero-3-phosphoethanolamine glycerophosphohydrolase (rxn01073_c0), EC 3.1.4.2, 3.1.4.46
   H2O + Glycerophosphoethanolamine -> H+ + Glycerol-3-phosphate + Aminoethanol  (cytosol)
   Genes: (KPHS_49620 and KPHS_09720) or KPHS_37110
   KEGG R01470

81. ethanolamine ammonia-lyase (acetaldehyde-forming) (rxn00539_c0), EC 4.3.1.7
   Aminoethanol -> NH3 + Acetaldehyde  (cytosol)
   Genes: (KPHS_38540 and KPHS_10440) or (KPHS_38530 and KPHS_10430)
   KEGG R00749

82. Lysophospholipase L1 (2-acylglycerophosphoethanolamine, n-C16:0) (periplasm) (rxn08806_c0), EC 3.1.1.5
   H2O + 1-Acyl-sn-glycero-3-phosphoethanolamine hexadecanoyl <-> H+ + Palmitate + Glycerophosphoethanolamine  (cytosol)
   Genes: KPHS_01670

83. Lysophospholipase L1 (2-acylglycerophosphoglycerol, n-C16:0) (periplasm) (rxn08813_c0), EC 3.1.1.5
   H2O + 1-Acyl-sn-glycero-3-phosphoglycerol hexadecanoyl <-> H+ + Palmitate + Glycerophosphoglycerol  (cytosol)
   Genes: KPHS_01670

84. Lysophospholipase L2 (2-acylglycerophosphoglycerol, n-C16:0) (rxn08848_c0), EC 3.1.1.5
   H2O + 2-Acyl-sn-glycero-3-phosphoglycerol hexadecanoyl <-> H+ + Palmitate + Glycerophosphoglycerol  (cytosol)
   Genes: KPHS_01670

85. Lysophospholipase L1 (2-acylglycerophosphoglycerol, n-C18:0) (periplasm) (rxn08815_c0), EC 3.1.1.5
   H2O + 1-Acyl-sn-glycero-3-phosphoglycerol octadecanoyl <-> H+ + ocdca + Glycerophosphoglycerol  (cytosol)
   Genes: KPHS_01670

86. Lysophospholipase L2 (2-acylglycerophosphoglycerol, n-C18:0) (rxn08850_c0), EC 3.1.1.5
   H2O + 2-Acyl-sn-glycero-3-phosphoglycerol octadecanoyl <-> H+ + ocdca + Glycerophosphoglycerol  (cytosol)
   Genes: KPHS_01670

87. Lysophospholipase L1 (2-acylglycerophosphoglycerol, n-C14:1) (periplasm) (rxn08812_c0), EC 3.1.1.5
   H2O + 1-Acyl-sn-glycero-3-phosphoglycerol tetradec-7-enoyl <-> H+ + Glycerophosphoglycerol + tetradecenoate  (cytosol)
   Genes: KPHS_01670

88. Lysophospholipase L2 (2-acylglycerophosphoglycerol, n-C14:0) (rxn08846_c0), EC 3.1.1.5
   H2O + 2-Acyl-sn-glycero-3-phosphoglycerol tetradecanoyl <-> H+ + Glycerophosphoglycerol + Myristic acid  (cytosol)
   Genes: KPHS_01670

89. Lysophospholipase L2 (2-acylglycerophosphoglycerol, n-C18:1) (rxn08851_c0), EC 3.1.1.5
   H2O + 2-Acyl-sn-glycero-3-phosphoglycerol octadec-11-enoyl <-> H+ + Glycerophosphoglycerol + octadecenoate  (cytosol)
   Genes: KPHS_01670

90. Lysophospholipase L1 (2-acylglycerophosphoglycerol, n-C12:0) (periplasm) (rxn08810_c0), EC 3.1.1.5
   H2O + 1-Acyl-sn-glycero-3-phosphoglycerol dodecanoyl <-> H+ + ddca + Glycerophosphoglycerol  (cytosol)
   Genes: KPHS_01670

91. Lysophospholipase L1 (2-acylglycerophosphoglycerol, n-C14:0) (periplasm) (rxn08811_c0), EC 3.1.1.5
   H2O + 1-Acyl-sn-glycero-3-phosphoglycerol tetradecanoyl <-> H+ + Glycerophosphoglycerol + Myristic acid  (cytosol)
   Genes: KPHS_01670

92. Lysophospholipase L1 (2-acylglycerophosphoglycerol, n-C18:1) (periplasm) (rxn08816_c0), EC 3.1.1.5
   H2O + 1-Acyl-sn-glycero-3-phosphoglycerol octadec-11-enoyl <-> H+ + Glycerophosphoglycerol + octadecenoate  (cytosol)
   Genes: KPHS_01670

93. Lysophospholipase L2 (2-acylglycerophosphoglycerol, n-C16:1) (rxn08849_c0), EC 3.1.1.5
   H2O + 2-Acyl-sn-glycero-3-phosphoglycerol hexadec-9-enoyl <-> H+ + Glycerophosphoglycerol + hexadecenoate  (cytosol)
   Genes: KPHS_01670

94. Lysophospholipase L2 (2-acylglycerophosphoethanolamine, n-C16:1) (rxn08842_c0), EC 3.1.1.5
   H2O + 2-Acyl-sn-glycero-3-phosphoethanolamine hexadec-9-enoyl <-> H+ + Glycerophosphoethanolamine + hexadecenoate  (cytosol)
   Genes: KPHS_01670

95. Lysophospholipase L1 (2-acylglycerophosphoethanolamine, n-C14:1) (periplasm) (rxn08805_c0), EC 3.1.1.5
   H2O + 1-Acyl-sn-glycero-3-phosphoethanolamine tetradec-7-enoyl <-> H+ + Glycerophosphoethanolamine + tetradecenoate  (cytosol)
   Genes: KPHS_01670

96. 1-tetradec-7-enoyl-sn-glycerol 3-phosphate O-acyltransferase (n-C14:1) (rxn08085_c0), EC 2.3.1.51
   H+ + Tetradecenoyl-ACP + 1-tetradec-7-enoyl-sn-glycerol 3-phosphate -> ACP + 1,2-ditetradec-7-enoyl-sn-glycerol 3-phosphate  (cytosol)
   Genes: KPHS_45630

97. diacylglycerol kinase (n-C14:1) (rxn08296_c0), EC 2.7.1.107
   ATP + 1,2-Diacyl-sn-glycerol ditetradec-7-enoyl <-> ADP + 1,2-ditetradec-7-enoyl-sn-glycerol 3-phosphate  (cytosol)
   Genes: KPHS_02650

98. CDP-diacylglycerol synthetase (n-C14:1) (rxn08308_c0), EC 2.7.7.41
   CTP + 1,2-ditetradec-7-enoyl-sn-glycerol 3-phosphate <-> PPi + H+ + CDP-1,2-ditetradec-7-enoylglycerol  (cytosol)
   Genes: KPHS_09220

99. CDP-Diacylglycerol pyrophostatase (n-C14:1) (rxn08201_c0), EC 3.6.1.26
   H2O + CDP-1,2-ditetradec-7-enoylglycerol -> CMP + H+ + 1,2-ditetradec-7-enoyl-sn-glycerol 3-phosphate  (cytosol)
   Genes: KPHS_51730

100. Phosphatidylserine syntase (n-C14:1) (rxn09207_c0), EC 2.7.8.8
   L-Serine + CDP-1,2-ditetradec-7-enoylglycerol -> CMP + 2 H+ + phosphatidylserine ditetradec-7-enoyl  (cytosol)
   Genes: KPHS_39800

101. Phosphatidylserine decarboxylase (n-C14:1) (rxn09199_c0), EC 4.1.1.65
   2 H+ + phosphatidylserine ditetradec-7-enoyl <-> CO2 + phosphatidylethanolamine ditetradec-7-enoyl  (cytosol)
   Genes: KPHS_04040

102. 1-octadecanoyl-sn-glycerol 3-phosphate O-acyltransferase (n-C18:0) (rxn08088_c0), EC 2.3.1.51
   2 H+ + Octadecanoyl-ACP + 1-octadecanoyl-sn-glycerol 3-phosphate -> ACP + 1,2-dioctadecanoyl-sn-glycerol 3-phosphate  (cytosol)
   Genes: KPHS_45630

103. CDP-diacylglycerol synthetase (n-C18:0) (rxn08311_c0), EC 2.7.7.41
   CTP + 1,2-dioctadecanoyl-sn-glycerol 3-phosphate <-> PPi + H+ + CDP-1,2-dioctadecanoylglycerol  (cytosol)
   Genes: KPHS_09220

104. Phosphatidylserine syntase (n-C18:0) (rxn09210_c0), EC 2.7.8.8
   L-Serine + CDP-1,2-dioctadecanoylglycerol -> CMP + 2 H+ + phosphatidylserine dioctadecanoyl  (cytosol)
   Genes: KPHS_39800

105. Phosphatidylserine decarboxylase (n-C18:0) (rxn09202_c0), EC 4.1.1.65
   2 H+ + phosphatidylserine dioctadecanoyl <-> CO2 + phosphatidylethanolamine dioctadecanoyl  (cytosol)
   Genes: KPHS_04040

106. CDP-Diacylglycerol pyrophostatase (n-C18:0) (rxn08204_c0), EC 3.6.1.26
   H2O + CDP-1,2-dioctadecanoylglycerol -> CMP + H+ + 1,2-dioctadecanoyl-sn-glycerol 3-phosphate  (cytosol)
   Genes: KPHS_51730

107. diacylglycerol kinase (n-C18:0) (rxn08299_c0), EC 2.7.1.107
   ATP + 1,2-Diacyl-sn-glycerol dioctadecanoyl <-> ADP + 1,2-dioctadecanoyl-sn-glycerol 3-phosphate  (cytosol)
   Genes: KPHS_02650

108. sn-Glycero-3-phosphocholine glycerophosphohydrolase (rxn00758_c0), EC 3.1.4.2, 3.1.4.46
   H2O + Glycerophosphocholine -> H+ + Glycerol-3-phosphate + Choline  (cytosol)
   Genes: (KPHS_49620 and KPHS_09720) or KPHS_37110
   KEGG R01030

109. Lysophospholipase L2 (2-acylglycerophosphoglycerol, n-C14:1) (rxn08847_c0), EC 3.1.1.5
   H2O + 2-Acyl-sn-glycero-3-phosphoglycerol tetradec-7-enoyl -> H+ + Glycerophosphoglycerol + tetradecenoate  (cytosol)
   Genes: KPHS_01670

110. Lysophospholipase L2 (2-acylglycerophosphoethanolamine, n-C14:1) (rxn08840_c0), EC 3.1.1.5
   H2O + 2-Acyl-sn-glycero-3-phosphoethanolamine tetradec-7-enoyl -> H+ + Glycerophosphoethanolamine + tetradecenoate  (cytosol)
   Genes: KPHS_01670

111. Lysophospholipase L1 (2-acylglycerophosphoethanolamine, n-C18:0) (periplasm) (rxn08808_c0), EC 3.1.1.5
   H2O + H+ + L-2-Lysophosphatidylethanolamine -> Glycerophosphoethanolamine + ocdca  (cytosol)
   Genes: KPHS_01670

112. Lysophospholipase L2 (2-acylglycerophosphotidate, n-C14:1) (rxn08819_c0), EC 3.1.1.5
   H2O + 2-tetradec-7-enoyl-sn-glycerol 3-phosphate -> 2 H+ + Glycerol-3-phosphate + tetradecenoate  (cytosol)
   Genes: KPHS_01670

Genes: KPHS_01670, KPHS_45630, KPHS_38540, KPHS_10440, KPHS_38530, KPHS_10430, KPHS_02650, KPHS_09220, KPHS_39800, KPHS_49620, KPHS_09720, KPHS_37110, KPHS_51730, KPHS_04040, KPHS_11100, KPHS_21810, KPHS_51120, KPHS_02640, KPHS_45920, KPHS_19670, KPHS_34310, KPHS_37140, KPHS_49440, KPHS_37130